Valine, leucine, and isoleucine metabolism in Bifidobacterium animalis subsp animalis ATCC 25527
Subsystem of AGORA2 Bifidobacterium animalis subsp animalis ATCC 25527, a genome-scale metabolic model of Bifidobacterium animalis subsp animalis ATCC 25527, version 2.01. It holds 22 reactions and 15 genes.

1. dihydroxy-acid dehydratase (2,3-dihydroxy-3-methylbutanoate) (DHAD1), EC 4.2.1.9
   (R)-2,3-Dihydroxy-3-methylbutanoate -> 3-methyl-2-oxobutanoate + H2O  (cytosol)
   Genes: 703613.4.645.peg

2. 3-methyl-2-oxobutanoate synthase (3MOBS), EC 2.3.3.13, 4.1.3.12
   3-Carboxy-3-hydroxy-4-methylpentanoate + CoA + H+ <-> 3-methyl-2-oxobutanoate + Acetyl-CoA + H2O  (cytosol)
   Genes: 703613.4.225.peg

3. Valine Transaminase (VALTA), EC 2.6.1.42, 2.6.1.6
   2-Oxoglutarate + L-valine <-> 3-methyl-2-oxobutanoate + L-glutamate  (cytosol)
   Genes: 703613.4.912_18.peg

4. Isoleucine Transaminase (ILETA), EC 2.6.1.42
   2-Oxoglutarate + L-isoleucine <-> 3-methyl-2-oxopentanoate + L-glutamate  (cytosol)
   Genes: 703613.4.912_18.peg

5. 2-oxoisovalerate dehydrogenase (acylating; 3-methyl-2-oxopentanoate) (OIVD3), EC 1.2.1.25
   3-methyl-2-oxopentanoate + CoA + NAD+ -> 2-methylbutanoyl-CoA(4-) + CO2 + NADH  (cytosol)

6. Leucine Transaminase (LEUTA), EC 2.6.1.42, 2.6.1.6, 2.6.1.67
   2-Oxoglutarate + L-leucine <-> 4-methyl-2-oxopentanoate + L-glutamate  (cytosol)
   Genes: 703613.4.912_18.peg

7. 2-oxoisovalerate dehydrogenase (acylating; 4-methyl-2-oxopentaoate) (OIVD1r), EC 1.2.1.25
   4-methyl-2-oxopentanoate + CoA + NAD+ <-> CO2 + Isovaleryl-CoA + NADH  (cytosol)

8. (2R,3S)-3-methylmalate:NAD+ oxidoreductase (IPMD2)
   D-erythro-3-Methylmalate + NAD+ -> 2-Oxobutanoate + CO2 + NADH  (cytosol)
   Genes: 703613.4.1354.peg

9. (S)-2-Aceto-2-hydroxybutanoate pyruvate-lyase (carboxylating) (ACHBPL), EC 2.2.1.6
   2-Oxobutanoate + Hydroxy ethyl Thiamin diphosphate <-> (S)-2-Aceto-2-hydroxybutanoate + Thiamine diphosphate  (cytosol)
   Genes: 703613.4.294_7.peg or 703613.4.295_6.peg

10. (S)-2-Aceto-2-hydroxybutanoate isomerase (2AHBUTI), EC 1.1.1.86, 5.4.99.3
   (S)-2-Aceto-2-hydroxybutanoate <-> (R)-3-Hydroxy-3-methyl-2-oxopentanoate  (cytosol)
   Genes: (WP_014697080.1 or BANAN_RS00730) or (BANAN_RS00730 or WP_014697080.1)

11. (R)-2,3-Dihydroxy-3-methylpentanoate:NADP+ oxidoreductase (23DHMPO), EC 1.1.1.86
   (R)-2,3-Dihydroxy-3-methylpentanoate + NADP+ <-> (R)-3-Hydroxy-3-methyl-2-oxopentanoate + H+ + NADPH  (cytosol)
   Genes: (WP_014697080.1 or BANAN_RS00730) or (WP_014697080.1 or BANAN_RS00730)

12. ketol-acid reductoisomerase (2-Acetolactate) (KARA2), EC 1.1.1.86
   (S)-2-Aceto-2-hydroxybutanoate + H+ + NADPH <-> (R)-2,3-Dihydroxy-3-methylpentanoate + NADP+  (cytosol)
   Genes: 703613.4.143.peg

13. Dihydroxy-acid dehydratase (2,3-dihydroxy-3-methylpentanoate) (DHAD2), EC 4.2.1.9
   (R)-2,3-Dihydroxy-3-methylpentanoate -> 3-methyl-2-oxopentanoate + H2O  (cytosol)
   Genes: 703613.4.645.peg

14. pyruvatethiamin diphosphate acetaldehydetransferase (ACLS_a), EC 2.2.1.6
   H+ + Pyruvate + Thiamine diphosphate -> CO2 + Hydroxy ethyl Thiamin diphosphate  (cytosol)
   Genes: (BANAN_RS01425 or WP_048340808.1) and (BANAN_RS01420 or WP_004268377.1)

15. 2-Acetolactate pyruvate-lyase (carboxylating) (ACLS_b), EC 2.2.1.6
   (S)-2-Acetolactate + Thiamine diphosphate <-> Hydroxy ethyl Thiamin diphosphate + Pyruvate  (cytosol)
   Genes: 703613.4.294_7.peg or 703613.4.295_6.peg

16. 3-isopropylmalate dehydrogenase (EC 1.1.1.85) (IPMDr)
   3-Carboxy-2-hydroxy-4-methylpentanoate + NAD+ <-> 3-Carboxy-4-methyl-2-oxopentanoate + H+ + NADH  (cytosol)
   Genes: 703613.4.1354.peg

17. 2-Oxo-4-methyl-3-carboxypentanoate decarboxylation (OMCDC), EC 1.1.1.85
   3-Carboxy-4-methyl-2-oxopentanoate + H+ -> 4-methyl-2-oxopentanoate + CO2  (cytosol)

18. 3-isopropylmalate dehydratase (IPPMIa), EC 4.2.1.33
   3-Carboxy-2-hydroxy-4-methylpentanoate <-> 2-Isopropylmaleate + H2O  (cytosol)
   Genes: 703613.4.252_15.peg or 703613.4.253_16.peg

19. 2-isopropylmalate hydratase (IPPMIb), EC 4.2.1.33
   2-Isopropylmaleate + H2O <-> 3-Carboxy-3-hydroxy-4-methylpentanoate  (cytosol)
   Genes: 703613.4.252_15.peg or 703613.4.253_16.peg

20. ketol-acid reductoisomerase (2,3-dihydroxy-3-methylbutanoate) (KARA1), EC 1.1.1.86
   (R)-2,3-Dihydroxy-3-methylbutanoate + NADP+ <-> (S)-2-Acetolactate + H+ + NADPH  (cytosol)
   Genes: 703613.4.143.peg

21. (S)-2-Acetolactate isomerase (ALACI), EC 5.4.99.3, 1.1.1.86
   (S)-2-Acetolactate <-> 2-Oxo-3-hydroxyisovalerate  (cytosol)
   Genes: 703613.4.143.peg

22. ketol-acid reductoisomerase (2,3-dihydroxy-3-methylbutanoate) (KARA3), EC 1.1.1.86
   (R)-2,3-Dihydroxy-3-methylbutanoate + NADP+ <-> 2-Oxo-3-hydroxyisovalerate + H+ + NADPH  (cytosol)
   Genes: 703613.4.143.peg